Biosynthesis of secondary metabolites - Sediminicurvatus halobius (part 1 of 3)
KEGG pathway shai01110
Organism: Sediminicurvatus halobius (Prokaryotes > Bacteria > other Gammaproteobacteria > Sediminicurvatus)
The steps and any description are KEGG's general ones. This genome's genes are matched to them by orthology.
Class: Pathway map

[Valine/isoleucine biosynthesis, pyruvate => valine / 2-oxobutanoate => isoleucine (module M00019, complete in this genome)]
1. Pyruvate <=> (S)-2-Acetolactate. (S)-2-Acetolactate + CO2 <=> 2 Pyruvate (R00226, EC 2.2.1.6). Catalysed by acetolactate synthase I/II/III large subunit: ilvB (LMH63_05370); acetolactate synthase I/III small subunit: ilvN (LMH63_14190).
2. (S)-2-Acetolactate <=> 3-Hydroxy-3-methyl-2-oxobutanoic acid (R05071, EC 1.1.1.86). Catalysed by ketol-acid reductoisomerase: ilvC (LMH63_14185).
3. 3-Hydroxy-3-methyl-2-oxobutanoic acid <=> (R)-2,3-Dihydroxy-3-methylbutanoate. (R)-2,3-Dihydroxy-3-methylbutanoate + NADP+ <=> 3-Hydroxy-3-methyl-2-oxobutanoic acid + NADPH + H+ (R04440, EC 1.1.1.86). Catalysed by ketol-acid reductoisomerase: ilvC.
- Alternative to steps 2-3: (S)-2-Acetolactate => (R)-2,3-Dihydroxy-3-methylbutanoate. (R)-2,3-Dihydroxy-3-methylbutanoate + NADP+ <=> (S)-2-Acetolactate + NADPH + H+ (R04439, EC 1.1.1.86). Catalysed by ketol-acid reductoisomerase: ilvC.
4. (R)-2,3-Dihydroxy-3-methylbutanoate <=> 3-Methyl-2-oxobutanoic acid. (R)-2,3-Dihydroxy-3-methylbutanoate <=> 3-Methyl-2-oxobutanoic acid + H2O (R04441, EC 4.2.1.9). Catalysed by dihydroxy-acid dehydratase: ilvD (LMH63_01665).
5. 3-Methyl-2-oxobutanoic acid <=> L-Valine. L-Valine + 2-Oxoglutarate <=> 3-Methyl-2-oxobutanoic acid + L-Glutamate (R01214, EC 2.6.1.42). Catalysed by branched-chain amino acid aminotransferase: LMH63_00930, LMH63_09910.
6. New starting compound: 2-Oxobutanoate <=> (S)-2-Aceto-2-hydroxybutanoate. Pyruvate + 2-Oxobutanoate <=> (S)-2-Aceto-2-hydroxybutanoate + CO2 (R08648, EC 2.2.1.6). Catalysed by acetolactate synthase I/II/III large subunit: ilvB; acetolactate synthase I/III small subunit: ilvN.
7. (S)-2-Aceto-2-hydroxybutanoate <=> (R)-3-Hydroxy-3-methyl-2-oxopentanoate (R05069, EC 1.1.1.86). Catalysed by ketol-acid reductoisomerase: ilvC.
8. (R)-3-Hydroxy-3-methyl-2-oxopentanoate <=> (R)-2,3-Dihydroxy-3-methylpentanoate. (R)-2,3-Dihydroxy-3-methylpentanoate + NADP+ <=> (R)-3-Hydroxy-3-methyl-2-oxopentanoate + NADPH + H+ (R05068, EC 1.1.1.86). Catalysed by ketol-acid reductoisomerase: ilvC.
9. (R)-2,3-Dihydroxy-3-methylpentanoate <=> (S)-3-Methyl-2-oxopentanoic acid. (R)-2,3-Dihydroxy-3-methylpentanoate <=> (S)-3-Methyl-2-oxopentanoic acid + H2O (R05070, EC 4.2.1.9). Catalysed by dihydroxy-acid dehydratase: ilvD.
10. (S)-3-Methyl-2-oxopentanoic acid <=> L-Isoleucine. L-Isoleucine + 2-Oxoglutarate <=> (S)-3-Methyl-2-oxopentanoic acid + L-Glutamate (R02199, EC 2.6.1.42). Catalysed by branched-chain amino acid aminotransferase: LMH63_00930, LMH63_09910.

[Heme biosynthesis, plants and bacteria, glutamate => heme (module M00121, complete in this genome)]
1. L-Glutamate <=> L-Glutamyl-tRNA(Glu). tRNA(Glu) + L-Glutamate + ATP <=> L-Glutamyl-tRNA(Glu) + Diphosphate + AMP (R05578, EC 6.1.1.17). Catalysed by glutamyl-tRNA synthetase: gltX (LMH63_08960).
2. L-Glutamyl-tRNA(Glu) <=> (S)-4-Amino-5-oxopentanoate. L-Glutamyl-tRNA(Glu) + NADPH + H+ <=> (S)-4-Amino-5-oxopentanoate + tRNA(Glu) + NADP+ (R04109, EC 1.2.1.70). Catalysed by glutamyl-tRNA reductase: hemA (LMH63_04010).
3. (S)-4-Amino-5-oxopentanoate <=> 5-Aminolevulinate. 5-Aminolevulinate <=> (S)-4-Amino-5-oxopentanoate (R02272, EC 5.4.3.8). Catalysed by glutamate-1-semialdehyde 2,1-aminomutase: hemL (LMH63_02840).
4. 5-Aminolevulinate <=> Porphobilinogen. 2 5-Aminolevulinate <=> Porphobilinogen + 2 H2O (R00036, EC 4.2.1.24). Catalysed by porphobilinogen synthase: hemB (LMH63_01370).
5. Porphobilinogen <=> Hydroxymethylbilane. 4 Porphobilinogen + H2O <=> Hydroxymethylbilane + 4 Ammonia (R00084, EC 2.5.1.61). Catalysed by hydroxymethylbilane synthase: hemC (LMH63_00085).
6. Hydroxymethylbilane <=> Uroporphyrinogen III. Hydroxymethylbilane <=> Uroporphyrinogen III + H2O (R03165, EC 4.2.1.75). Catalysed by uroporphyrinogen-III synthase: LMH63_00080, LMH63_11520.
7. Uroporphyrinogen III <=> Coproporphyrinogen III. Uroporphyrinogen III <=> Coproporphyrinogen III + 4 CO2 (R03197, EC 4.1.1.37). Catalysed by uroporphyrinogen decarboxylase: hemE (LMH63_01380).
8. Coproporphyrinogen III <=> Protoporphyrinogen IX. Coproporphyrinogen III + Oxygen <=> Protoporphyrinogen IX + 2 CO2 + 2 H2O (R03220, EC 1.3.3.3). Catalysed by coproporphyrinogen III oxidase: hemF (LMH63_00290). Alternatively: Coproporphyrinogen III + 2 S-Adenosyl-L-methionine <=> Protoporphyrinogen IX + 2 CO2 + 2 L-Methionine + 2 5'-Deoxyadenosine (R06895, EC 1.3.98.3). Catalysed by oxygen-independent coproporphyrinogen III oxidase: hemN (LMH63_14325).
9. Protoporphyrinogen IX => Protoporphyrin. Protoporphyrinogen IX + 3 Acceptor <=> Protoporphyrin + 3 Reduced acceptor (R12605, EC 1.3.99.-). Catalysed by protoporphyrinogen IX oxidase: hemJ (LMH63_15945).
10. Protoporphyrin <=> Heme. Protoporphyrin + Fe2+ <=> Heme + 2 H+ (R00310, EC 4.98.1.1). Catalysed by protoporphyrin/coproporphyrin ferrochelatase: hemH (LMH63_01160).

[Riboflavin biosynthesis, plants and bacteria, GTP => riboflavin/FMN/FAD (module M00125, complete in this genome)]
1. GTP <=> 2,5-Diamino-6-(5-phospho-D-ribosylamino)pyrimidin-4(3H)-one. GTP + 4 H2O <=> Formate + 2,5-Diamino-6-(5-phospho-D-ribosylamino)pyrimidin-4(3H)-one + 2 Orthophosphate (R00425, EC 3.5.4.25). Catalysed by GTP cyclohydrolase II: LMH63_06950; 3,4-dihydroxy 2-butanone 4-phosphate synthase / GTP cyclohydrolase II: ribB (LMH63_14620).
2. 2,5-Diamino-6-(5-phospho-D-ribosylamino)pyrimidin-4(3H)-one <=> 5-Amino-6-(5'-phosphoribosylamino)uracil. 2,5-Diamino-6-(5-phospho-D-ribosylamino)pyrimidin-4(3H)-one + H2O <=> 5-Amino-6-(5'-phosphoribosylamino)uracil + Ammonia (R03459, EC 3.5.4.26). Catalysed by diaminohydroxyphosphoribosylaminopyrimidine deaminase / 5-amino-6-(5-phosphoribosylamino)uracil reductase: ribD (LMH63_14630).
3. 5-Amino-6-(5'-phosphoribosylamino)uracil <=> 5-Amino-6-(5'-phospho-D-ribitylamino)uracil. 5-Amino-6-(5'-phospho-D-ribitylamino)uracil + NADP+ <=> 5-Amino-6-(5'-phosphoribosylamino)uracil + NADPH + H+ (R03458, EC 1.1.1.193). Catalysed by diaminohydroxyphosphoribosylaminopyrimidine deaminase / 5-amino-6-(5-phosphoribosylamino)uracil reductase: ribD.
4. 5-Amino-6-(5'-phospho-D-ribitylamino)uracil <=> 5-Amino-6-(1-D-ribitylamino)uracil. 5-Amino-6-(5'-phospho-D-ribitylamino)uracil + H2O <=> 5-Amino-6-(1-D-ribitylamino)uracil + Orthophosphate (R07280, EC 3.1.3.104). Catalysed by FMN hydrolase / 5-amino-6-(5-phospho-D-ribitylamino)uracil phosphatase: LMH63_05425.
5. New starting compound: D-Ribulose 5-phosphate <=> L-3,4-Dihydroxybutan-2-one 4-phosphate. D-Ribulose 5-phosphate <=> L-3,4-Dihydroxybutan-2-one 4-phosphate + Formate (R07281, EC 4.1.99.12). Catalysed by 3,4-dihydroxy 2-butanone 4-phosphate synthase / GTP cyclohydrolase II: ribB.
6. 5-Amino-6-(1-D-ribitylamino)uracil + L-3,4-Dihydroxybutan-2-one 4-phosphate <=> 6,7-Dimethyl-8-(D-ribityl)lumazine. 5-Amino-6-(1-D-ribitylamino)uracil + L-3,4-Dihydroxybutan-2-one 4-phosphate <=> 6,7-Dimethyl-8-(D-ribityl)lumazine + 2 H2O + Orthophosphate (R04457, EC 2.5.1.78). Catalysed by 6,7-dimethyl-8-ribityllumazine synthase: ribE (LMH63_14615).
7. 6,7-Dimethyl-8-(D-ribityl)lumazine <=> Riboflavin. 2 6,7-Dimethyl-8-(D-ribityl)lumazine <=> Riboflavin + 5-Amino-6-(1-D-ribitylamino)uracil (R00066, EC 2.5.1.9). Catalysed by riboflavin synthase: LMH63_14625.
8. Riboflavin <=> FMN. ATP + Riboflavin <=> ADP + FMN (R00549, EC 2.7.1.26). Catalysed by riboflavin kinase / FMN adenylyltransferase: LMH63_04445.
9. FMN <=> FAD. ATP + FMN <=> Diphosphate + FAD (R00161, EC 2.7.7.2). Catalysed by riboflavin kinase / FMN adenylyltransferase: LMH63_04445.

[Histidine biosynthesis, PRPP => histidine (module M00026, complete in this genome)]
1. 5-Phospho-alpha-D-ribose 1-diphosphate <=> 1-(5-Phospho-D-ribosyl)-ATP. 1-(5-Phospho-D-ribosyl)-ATP + Diphosphate <=> ATP + 5-Phospho-alpha-D-ribose 1-diphosphate (R01071, EC 2.4.2.17). Catalysed by ATP phosphoribosyltransferase: hisG (LMH63_04190); ATP phosphoribosyltransferase regulatory subunit: LMH63_13550.
2. 1-(5-Phospho-D-ribosyl)-ATP <=> Phosphoribosyl-AMP. 1-(5-Phospho-D-ribosyl)-ATP + H2O <=> Phosphoribosyl-AMP + Diphosphate (R04035, EC 3.6.1.31). Catalysed by phosphoribosyl-ATP pyrophosphohydrolase: LMH63_00505.
3. Phosphoribosyl-AMP <=> 5-(5-Phospho-D-ribosylaminoformimino)-1-(5-phosphoribosyl)-imidazole-4-carboxamide. Phosphoribosyl-AMP + H2O <=> 5-(5-Phospho-D-ribosylaminoformimino)-1-(5-phosphoribosyl)-imidazole-4-carboxamide (R04037, EC 3.5.4.19). Catalysed by phosphoribosyl-AMP cyclohydrolase: hisI (LMH63_00500).
4. 5-(5-Phospho-D-ribosylaminoformimino)-1-(5-phosphoribosyl)-imidazole-4-carboxamide <=> N-(5'-Phospho-D-1'-ribulosylformimino)-5-amino-1-(5''-phospho-D-ribosyl)-4-imidazolecarboxamide (R04640, EC 5.3.1.16). Catalysed by phosphoribosylformimino-5-aminoimidazole carboxamide ribotide isomerase: hisA (LMH63_00490).
5. N-(5'-Phospho-D-1'-ribulosylformimino)-5-amino-1-(5''-phospho-D-ribosyl)-4-imidazolecarboxamide <=> D-erythro-1-(Imidazol-4-yl)glycerol 3-phosphate. N-(5'-Phospho-D-1'-ribulosylformimino)-5-amino-1-(5''-phospho-D-ribosyl)-4-imidazolecarboxamide + L-Glutamine <=> D-erythro-1-(Imidazol-4-yl)glycerol 3-phosphate + 1-(5'-Phosphoribosyl)-5-amino-4-imidazolecarboxamide + L-Glutamate (R04558, EC 4.3.2.10). Catalysed by imidazole glycerol-phosphate synthase subunit HisF: hisF (LMH63_00495); imidazole glycerol-phosphate synthase subunit HisH: hisH (LMH63_00485).
6. D-erythro-1-(Imidazol-4-yl)glycerol 3-phosphate <=> 3-(Imidazol-4-yl)-2-oxopropyl phosphate. D-erythro-1-(Imidazol-4-yl)glycerol 3-phosphate <=> 3-(Imidazol-4-yl)-2-oxopropyl phosphate + H2O (R03457, EC 4.2.1.19). Catalysed by imidazoleglycerol-phosphate dehydratase: hisB (LMH63_00480).
7. 3-(Imidazol-4-yl)-2-oxopropyl phosphate <=> L-Histidinol phosphate. L-Histidinol phosphate + 2-Oxoglutarate <=> 3-(Imidazol-4-yl)-2-oxopropyl phosphate + L-Glutamate (R03243, EC 2.6.1.9). Catalysed by histidinol-phosphate aminotransferase: hisC (LMH63_07720), hisC (LMH63_08420).
8. L-Histidinol phosphate <=> L-Histidinol. Reaction R03013. No gene is listed for this step.
9. L-Histidinol <=> L-Histidinal. L-Histidinol + NAD+ <=> L-Histidinal + NADH + H+ (R03012, EC 1.1.1.23). Catalysed by histidinol dehydrogenase: hisD (LMH63_04195).
10. L-Histidinal <=> L-Histidine. L-Histidinal + H2O + NAD+ <=> L-Histidine + NADH + H+ (R01163, EC 1.1.1.23). Catalysed by histidinol dehydrogenase: hisD.

[Ubiquinone biosynthesis, O2-independent, prokaryotes, chorismate (+ polyprenyl-PP) => ubiquinol (module M00989, complete in this genome)]
1. Chorismate <=> 4-Hydroxybenzoate. 4-Hydroxybenzoate + Pyruvate <=> Chorismate (R01302, EC 4.1.3.40). Catalysed by chorismate lyase: LMH63_01530.
2. 4-Hydroxybenzoate + all-trans-Polyprenyl diphosphate <=> 4-Hydroxy-3-polyprenylbenzoate. all-trans-Polyprenyl diphosphate + 4-Hydroxybenzoate <=> 4-Hydroxy-3-polyprenylbenzoate + Diphosphate (R05000, EC 2.5.1.39). Catalysed by 4-hydroxybenzoate polyprenyltransferase: ubiA (LMH63_01535).
3. 4-Hydroxy-3-polyprenylbenzoate <=> 2-Polyprenylphenol. 2-Polyprenylphenol + CO2 <=> 4-Hydroxy-3-polyprenylbenzoate (R04985, EC 4.1.1.98). Catalysed by 4-hydroxy-3-polyprenylbenzoate decarboxylase: ubiD (LMH63_01260); flavin prenyltransferase: LMH63_02850.
4. 2-Polyprenylphenol <=> 2-Polyprenyl-6-hydroxyphenol. 2-Polyprenylphenol + Prephenate + Acceptor <=> 2-Polyprenyl-6-hydroxyphenol + Phenylpyruvate + CO2 + Reduced acceptor (R13439, EC 1.97.1.15). Catalysed by 2-(all-trans-polyprenyl)phenol 6-hydroxylase (prephenate) UbiU: LMH63_08770; 2-(all-trans-polyprenyl)phenol 6-hydroxylase (prephenate) UbiV: LMH63_08765.
5. 2-Polyprenyl-6-hydroxyphenol <=> 2-Polyprenyl-6-methoxyphenol. 2-Polyprenyl-6-hydroxyphenol + S-Adenosyl-L-methionine <=> 2-Polyprenyl-6-methoxyphenol + S-Adenosyl-L-homocysteine (R08769, EC 2.1.1.222). Catalysed by 2-polyprenyl-6-hydroxyphenyl methylase / 3-demethylubiquinone-9 3-methyltransferase: ubiG (LMH63_06720), ubiG (LMH63_08380).
6. 2-Polyprenyl-6-methoxyphenol <=> 2-Methoxy-6-all-trans-polyprenyl-1,4-benzoquinol. 2-Polyprenyl-6-methoxyphenol + Prephenate + Acceptor <=> 2-Methoxy-6-all-trans-polyprenyl-1,4-benzoquinol + Phenylpyruvate + CO2 + Reduced acceptor (R13440, EC 1.97.1.15). Catalysed by 2-(all-trans-polyprenyl)phenol 6-hydroxylase (prephenate) UbiU: LMH63_08770; 2-(all-trans-polyprenyl)phenol 6-hydroxylase (prephenate) UbiV: LMH63_08765.
7. 2-Methoxy-6-all-trans-polyprenyl-1,4-benzoquinol <=> 5-Methoxy-2-methyl-3-(all-trans-polyprenyl)benzene-1,4-diol. S-Adenosyl-L-methionine + 2-Methoxy-6-all-trans-polyprenyl-1,4-benzoquinol <=> S-Adenosyl-L-homocysteine + 5-Methoxy-2-methyl-3-(all-trans-polyprenyl)benzene-1,4-diol (R09737, EC 2.1.1.201). Catalysed by demethylmenaquinone methyltransferase / 2-methoxy-6-polyprenyl-1,4-benzoquinol methylase: ubiE (LMH63_00185).
8. 5-Methoxy-2-methyl-3-(all-trans-polyprenyl)benzene-1,4-diol <=> 3-Demethylubiquinol. 5-Methoxy-2-methyl-3-(all-trans-polyprenyl)benzene-1,4-diol + Prephenate + Acceptor <=> 3-Demethylubiquinol + Phenylpyruvate + CO2 + Reduced acceptor (R13441, EC 1.97.1.15). Catalysed by 2-(all-trans-polyprenyl)phenol 6-hydroxylase (prephenate) UbiU: LMH63_08770; 2-(all-trans-polyprenyl)phenol 6-hydroxylase (prephenate) UbiV: LMH63_08765.
9. 3-Demethylubiquinol <=> Ubiquinol. S-Adenosyl-L-methionine + 3-Demethylubiquinol <=> S-Adenosyl-L-homocysteine + Ubiquinol (R12657, EC 2.1.1.64). Catalysed by 2-polyprenyl-6-hydroxyphenyl methylase / 3-demethylubiquinone-9 3-methyltransferase: ubiG.

[Shikimate pathway, phosphoenolpyruvate + erythrose-4P => chorismate (module M00022, complete in this genome)]
1. Phosphoenolpyruvate + D-Erythrose 4-phosphate <=> 2-Dehydro-3-deoxy-D-arabino-heptonate 7-phosphate. Phosphoenolpyruvate + D-Erythrose 4-phosphate + H2O <=> 2-Dehydro-3-deoxy-D-arabino-heptonate 7-phosphate + Orthophosphate (R01826, EC 2.5.1.54). Catalysed by 3-deoxy-7-phosphoheptulonate synthase: LMH63_03995.
2. 2-Dehydro-3-deoxy-D-arabino-heptonate 7-phosphate <=> 3-Dehydroquinate. 2-Dehydro-3-deoxy-D-arabino-heptonate 7-phosphate <=> 3-Dehydroquinate + Orthophosphate (R03083, EC 4.2.3.4). Catalysed by 3-dehydroquinate synthase: aroB (LMH63_01410).
3. 3-Dehydroquinate <=> 3-Dehydroshikimate. 3-Dehydroquinate <=> 3-Dehydroshikimate + H2O (R03084, EC 4.2.1.10). Catalysed by 3-dehydroquinate dehydratase II: aroQ (LMH63_00895).
4. 3-Dehydroshikimate <=> Shikimate. Shikimate + NADP+ <=> 3-Dehydroshikimate + NADPH + H+ (R02413, EC 1.1.1.25). Catalysed by shikimate dehydrogenase: aroE (LMH63_01365).
5. Shikimate <=> Shikimate 3-phosphate. ATP + Shikimate <=> ADP + Shikimate 3-phosphate (R02412, EC 2.7.1.71). Catalysed by shikimate kinase: aroK (LMH63_01415), LMH63_14385.
6. Shikimate 3-phosphate <=> 5-O-(1-Carboxyvinyl)-3-phosphoshikimate. Phosphoenolpyruvate + Shikimate 3-phosphate <=> Orthophosphate + 5-O-(1-Carboxyvinyl)-3-phosphoshikimate (R03460, EC 2.5.1.19). Catalysed by 3-phosphoshikimate 1-carboxyvinyltransferase: aroA (LMH63_08430).
7. 5-O-(1-Carboxyvinyl)-3-phosphoshikimate <=> Chorismate. 5-O-(1-Carboxyvinyl)-3-phosphoshikimate <=> Chorismate + Orthophosphate (R01714, EC 4.2.3.5). Catalysed by chorismate synthase: aroC (LMH63_04865).

[Tryptophan biosynthesis, chorismate => tryptophan (module M00023, complete in this genome)]
1. Chorismate <=> Anthranilate. Chorismate + Ammonia <=> Anthranilate + Pyruvate + H2O (R00985, EC 4.1.3.27). Catalysed by anthranilate synthase component I: trpE (LMH63_01925); anthranilate synthase component II: LMH63_01930. Alternatively: Chorismate + L-Glutamine <=> Anthranilate + Pyruvate + L-Glutamate (R00986, EC 4.1.3.27). Catalysed by anthranilate synthase component I: trpE; anthranilate synthase component II: LMH63_01930.
2. Anthranilate <=> N-(5-Phospho-D-ribosyl)anthranilate. N-(5-Phospho-D-ribosyl)anthranilate + Diphosphate <=> Anthranilate + 5-Phospho-alpha-D-ribose 1-diphosphate (R01073, EC 2.4.2.18). Catalysed by anthranilate phosphoribosyltransferase: trpD (LMH63_01935).
3. N-(5-Phospho-D-ribosyl)anthranilate <=> 1-(2-Carboxyphenylamino)-1-deoxy-D-ribulose 5-phosphate (R03509, EC 5.3.1.24). Catalysed by phosphoribosylanthranilate isomerase: LMH63_04905, LMH63_10515.
4. 1-(2-Carboxyphenylamino)-1-deoxy-D-ribulose 5-phosphate <=> Indoleglycerol phosphate. 1-(2-Carboxyphenylamino)-1-deoxy-D-ribulose 5-phosphate <=> Indoleglycerol phosphate + CO2 + H2O (R03508, EC 4.1.1.48). Catalysed by indole-3-glycerol phosphate synthase: trpC (LMH63_01940).
5. Indoleglycerol phosphate <=> L-Tryptophan. L-Serine + Indoleglycerol phosphate <=> L-Tryptophan + D-Glyceraldehyde 3-phosphate + H2O (R02722, EC 4.2.1.20). Catalysed by tryptophan synthase alpha chain: trpA (LMH63_04915); tryptophan synthase beta chain: trpB (LMH63_04910); tryptophan synthase beta chain: LMH63_09335.

[Glyoxylate cycle (module M00012, complete in this genome)]
1. Acetyl-CoA + Oxaloacetate <=> Citrate. Citrate + CoA <=> Acetyl-CoA + H2O + Oxaloacetate (R00351, EC 2.3.3.1, 2.3.3.5). Catalysed by citrate synthase: LMH63_01455; 2-methylcitrate synthase: prpC (LMH63_00545).
2. Citrate <=> cis-Aconitate. Citrate <=> cis-Aconitate + H2O (R01325, EC 4.2.1.3). Catalysed by aconitate hydratase: acnA (LMH63_07585), LMH63_18365, LMH63_18645.
3. cis-Aconitate <=> Isocitrate. Isocitrate <=> cis-Aconitate + H2O (R01900, EC 4.2.1.3). Catalysed by aconitate hydratase: acnA, LMH63_18365, LMH63_18645.
4. Isocitrate <=> Glyoxylate. Isocitrate <=> Succinate + Glyoxylate (R00479, EC 4.1.3.1). Catalysed by isocitrate/methylisocitrate lyase: aceA (LMH63_07610).
5. Acetyl-CoA + Glyoxylate <=> (S)-Malate. (S)-Malate + CoA <=> Acetyl-CoA + H2O + Glyoxylate (R00472, EC 2.3.3.9). Catalysed by malate synthase: LMH63_07520.
6. (S)-Malate <=> Oxaloacetate. (S)-Malate + NAD+ <=> Oxaloacetate + NADH + H+ (R00342, EC 1.1.1.37). Catalysed by malate dehydrogenase: LMH63_14705.

[Threonine biosynthesis, aspartate => homoserine => threonine (module M00018, complete in this genome)]
1. L-Aspartate <=> 4-Phospho-L-aspartate. ATP + L-Aspartate <=> ADP + 4-Phospho-L-aspartate (R00480, EC 2.7.2.4). Catalysed by aspartate kinase: LMH63_07820.
2. 4-Phospho-L-aspartate <=> L-Aspartate 4-semialdehyde. L-Aspartate 4-semialdehyde + Orthophosphate + NADP+ <=> 4-Phospho-L-aspartate + NADPH + H+ (R02291, EC 1.2.1.11). Catalysed by aspartate-semialdehyde dehydrogenase: asd (LMH63_04890).
3. L-Aspartate 4-semialdehyde <=> L-Homoserine. L-Homoserine + NAD+ <=> L-Aspartate 4-semialdehyde + NADH + H+ (R01773, EC 1.1.1.3). Catalysed by homoserine dehydrogenase: LMH63_10265. Alternatively: L-Homoserine + NADP+ <=> L-Aspartate 4-semialdehyde + NADPH + H+ (R01775, EC 1.1.1.3). Catalysed by homoserine dehydrogenase: LMH63_10265.
4. L-Homoserine <=> O-Phospho-L-homoserine. ATP + L-Homoserine <=> ADP + O-Phospho-L-homoserine (R01771, EC 2.7.1.39). Catalysed by phosphoserine / homoserine phosphotransferase: thrH (LMH63_09620).
5. O-Phospho-L-homoserine <=> L-Threonine. O-Phospho-L-homoserine + H2O <=> L-Threonine + Orthophosphate (R01466, EC 4.2.3.1). Catalysed by threonine synthase: thrC (LMH63_10270).

[Lycopene biosynthesis, geranylgeranyl-PP => lycopene (module M00097, complete in this genome)]
1. Geranylgeranyl diphosphate <=> Prephytoene diphosphate. 2 Geranylgeranyl diphosphate <=> Diphosphate + Prephytoene diphosphate (R02065, EC 2.5.1.32). Catalysed by 15-cis-phytoene synthase: LMH63_03720, LMH63_08370, LMH63_11065.
2. Prephytoene diphosphate <=> 15-cis-Phytoene. Prephytoene diphosphate <=> Diphosphate + 15-cis-Phytoene (R04218, EC 2.5.1.32). Catalysed by 15-cis-phytoene synthase: LMH63_03720, LMH63_08370, LMH63_11065.
3. 15-cis-Phytoene <=> 15,9'-dicis-Phytofluene. Reaction R09653. No gene is listed for this step.
4. 15,9'-dicis-Phytofluene <=> 9,15,9'-tricis-zeta-Carotene. Reaction R09654. No gene is listed for this step.
5. 9,15,9'-tricis-zeta-Carotene <=> 9,9'-dicis-zeta-Carotene. Reaction R09655. No gene is listed for this step.
6. 9,9'-dicis-zeta-Carotene <=> 7,9,9'-tricis-Neurosporene. Reaction R09656. No gene is listed for this step.
7. 7,9,9'-tricis-Neurosporene <=> 7,9,7',9'-tetracis-Lycopene. Reaction R09658. No gene is listed for this step.
8. 7,9,7',9'-tetracis-Lycopene <=> Lycopene. Reaction R07512. No gene is listed for this step.
9. From the product of step 2: 15-cis-Phytoene <=> all-trans-Phytofluene. 15-cis-Phytoene + Acceptor <=> all-trans-Phytofluene + Reduced acceptor (R09692, EC 1.3.99.28, 1.3.99.29, 1.3.99.31). Catalysed by phytoene desaturase: crtI (LMH63_11070).
10. all-trans-Phytofluene <=> all-trans-zeta-Carotene. all-trans-Phytofluene + Acceptor <=> all-trans-zeta-Carotene + Reduced acceptor (R04787, EC 1.3.99.28, 1.3.99.29, 1.3.99.31). Catalysed by phytoene desaturase: crtI.
11. all-trans-zeta-Carotene <=> all-trans-Neurosporene. all-trans-zeta-Carotene + Reduced acceptor + Oxygen <=> all-trans-Neurosporene + 2 H2O + Acceptor (R04798, EC 1.3.99.26, 1.3.99.28, 1.3.99.31). Catalysed by phytoene desaturase: crtI.
12. all-trans-Neurosporene <=> Lycopene. all-trans-Neurosporene + Reduced acceptor + Oxygen <=> Lycopene + Acceptor + 2 H2O (R04800, EC 1.3.99.26, 1.3.99.31). Catalysed by phytoene desaturase: crtI.

[Leucine biosynthesis, 2-oxoisovalerate => 2-oxoisocaproate (module M00432, complete in this genome)]
1. 3-Methyl-2-oxobutanoic acid + Acetyl-CoA <=> alpha-Isopropylmalate. alpha-Isopropylmalate + CoA <=> Acetyl-CoA + 3-Methyl-2-oxobutanoic acid + H2O (R01213, EC 2.3.3.13). Catalysed by 2-isopropylmalate synthase: leuA (LMH63_09875), LMH63_14175.
2. alpha-Isopropylmalate <=> (2R,3S)-3-Isopropylmalate. alpha-Isopropylmalate <=> 2-Isopropylmaleate + H2O (R03968, EC 4.2.1.33). Catalysed by 3-isopropylmalate/(R)-2-methylmalate dehydratase large subunit: leuC (LMH63_04875); 3-isopropylmalate/(R)-2-methylmalate dehydratase small subunit: leuD (LMH63_04880). Then: (2R,3S)-3-Isopropylmalate <=> 2-Isopropylmaleate + H2O (R04001, EC 4.2.1.33). Catalysed by 3-isopropylmalate/(R)-2-methylmalate dehydratase large subunit: leuC; 3-isopropylmalate/(R)-2-methylmalate dehydratase small subunit: leuD.
3. (2R,3S)-3-Isopropylmalate => 4-Methyl-2-oxopentanoate. (2R,3S)-3-Isopropylmalate + NAD+ <=> (2S)-2-Isopropyl-3-oxosuccinate + NADH + H+ (R04426, EC 1.1.1.85). Catalysed by 3-isopropylmalate dehydrogenase: leuB (LMH63_04885), LMH63_18400. Then: 4-Methyl-2-oxopentanoate + CO2 <=> (2S)-2-Isopropyl-3-oxosuccinate (R01652). Non-enzymatic.

[dTDP-L-Rha biosynthesis, Glc-1P => dTDP-L-Rha (module M00793, complete in this genome)]
1. D-Glucose 1-phosphate <=> dTDP-glucose. dTTP + D-Glucose 1-phosphate <=> Diphosphate + dTDP-glucose (R02328, EC 2.7.7.24). Catalysed by glucose-1-phosphate thymidylyltransferase: rfbA (LMH63_15045).
2. dTDP-glucose <=> dTDP-4-oxo-6-deoxy-D-glucose. dTDP-glucose <=> dTDP-4-oxo-6-deoxy-D-glucose + H2O (R06513, EC 4.2.1.46). Catalysed by dTDP-glucose 4,6-dehydratase: rfbB (LMH63_15030).
3. dTDP-4-oxo-6-deoxy-D-glucose <=> dTDP-4-dehydro-beta-L-rhamnose (R06514, EC 5.1.3.13). Catalysed by dTDP-4-dehydrorhamnose 3,5-epimerase: rfbC (LMH63_15035).
4. dTDP-4-dehydro-beta-L-rhamnose <=> dTDP-L-rhamnose. dTDP-L-rhamnose + NADP+ <=> dTDP-4-dehydro-beta-L-rhamnose + NADPH + H+ (R02777, EC 1.1.1.133). Catalysed by dTDP-4-dehydrorhamnose reductase: rfbD (LMH63_15040).

[Cysteine biosynthesis, serine => cysteine (module M00021, complete in this genome)]
1. L-Serine <=> O-Acetyl-L-serine. L-Serine + Acetyl-CoA <=> O-Acetyl-L-serine + CoA (R00586, EC 2.3.1.30). Catalysed by serine O-acetyltransferase: cysE (LMH63_13115).
2. O-Acetyl-L-serine + Hydrogen sulfide <=> L-Cysteine. O-Acetyl-L-serine + Hydrogen sulfide <=> L-Cysteine + Acetate (R00897, EC 2.5.1.47). Catalysed by cysteine synthase: LMH63_06530.

[Ubiquinone biosynthesis, prokaryotes, chorismate (+ polyprenyl-PP) => ubiquinol (module M00117, partly present)]
1. Chorismate <=> 4-Hydroxybenzoate. Reaction R01302 (LMH63_01530), as in step 1 of module M00989.
2. 4-Hydroxybenzoate + all-trans-Polyprenyl diphosphate <=> 4-Hydroxy-3-polyprenylbenzoate. Reaction R05000 (ubiA), as in step 2 of module M00989.
3. 4-Hydroxy-3-polyprenylbenzoate <=> 2-Polyprenylphenol. Reaction R04985 (ubiD, LMH63_02850), as in step 3 of module M00989.
4. 2-Polyprenylphenol <=> 2-Polyprenyl-6-hydroxyphenol. Reaction R08768. No gene is listed for this step.
5. 2-Polyprenyl-6-hydroxyphenol <=> 2-Polyprenyl-6-methoxyphenol. Reaction R08769 (ubiG), as in step 5 of module M00989.
6. 2-Polyprenyl-6-methoxyphenol <=> 2-Methoxy-6-all-trans-polyprenyl-1,4-benzoquinol. 2-Polyprenyl-6-methoxyphenol + Oxygen <=> 2-Methoxy-6-all-trans-polyprenyl-1,4-benzoquinol + H2O (R12658, EC 1.14.13.-). Catalysed by 2-octaprenyl-6-methoxyphenol hydroxylase: ubiH (LMH63_16325).
7. 2-Methoxy-6-all-trans-polyprenyl-1,4-benzoquinol <=> 5-Methoxy-2-methyl-3-(all-trans-polyprenyl)benzene-1,4-diol. Reaction R09737 (ubiE), as in step 7 of module M00989.
8. 5-Methoxy-2-methyl-3-(all-trans-polyprenyl)benzene-1,4-diol <=> 3-Demethylubiquinol. 5-Methoxy-2-methyl-3-(all-trans-polyprenyl)benzene-1,4-diol + Reduced acceptor + Oxygen <=> 3-Demethylubiquinol + Acceptor + H2O (R12067, EC 1.14.99.60). Catalysed by 3-demethoxyubiquinol 3-hydroxylase: LMH63_09405, LMH63_16320.
9. 3-Demethylubiquinol <=> Ubiquinol. Reaction R12657 (ubiG), as in step 9 of module M00989.

[C5 isoprenoid biosynthesis, non-mevalonate pathway (module M00096, partly present)]
1. D-Glyceraldehyde 3-phosphate + Pyruvate <=> 1-Deoxy-D-xylulose 5-phosphate. Pyruvate + D-Glyceraldehyde 3-phosphate <=> 1-Deoxy-D-xylulose 5-phosphate + CO2 (R05636, EC 2.2.1.7). Catalysed by 1-deoxy-D-xylulose-5-phosphate synthase: dxs (LMH63_11280).
2. 1-Deoxy-D-xylulose 5-phosphate <=> 2-C-Methyl-D-erythritol 4-phosphate. 2-C-Methyl-D-erythritol 4-phosphate + NADP+ <=> 1-Deoxy-D-xylulose 5-phosphate + NADPH + H+ (R05688, EC 1.1.1.267). Catalysed by 1-deoxy-D-xylulose-5-phosphate reductoisomerase: ispC (LMH63_10115).
3. 2-C-Methyl-D-erythritol 4-phosphate <=> 4-(Cytidine 5'-diphospho)-2-C-methyl-D-erythritol. 2-C-Methyl-D-erythritol 4-phosphate + CTP <=> 4-(Cytidine 5'-diphospho)-2-C-methyl-D-erythritol + Diphosphate (R05633, EC 2.7.7.60). Catalysed by 2-C-methyl-D-erythritol 4-phosphate cytidylyltransferase: ispD (LMH63_10210).
